Glyoxylate and dicarboxylate metabolism in Helicobacter pylori GAM103Bi
Subsystem of AGORA2 Helicobacter pylori GAM103Bi, a genome-scale metabolic model of Helicobacter pylori GAM103Bi, version 2.01. It holds 3 reactions and 2 genes.
Reactions are grouped by the subsystem they have in other AGORA2 strains.

reaction | equation | compartment | EC | gene rule | PMID
GLYCTO1: Glycolate oxidase | glycolate + O2 -> glyoxylate + Hydrogen peroxide | cytoplasm | 1.1.3.15 | HMPREF1393_RS02540 | -
GLXO1: Glyoxylate Oxidase | glyoxylate + Water + Nicotinamide adenine dinucleotide -> 2 proton + Nicotinamide adenine dinucleotide - reduced + oxalate(2-) | cytoplasm | - | WP_001926828.1 | -
HAOR: (S)-2-Hydroxy-acid:oxygen 2-oxidoreductase | O2 + (S)-2-Hydroxy acid <-> 2-Oxocarboxylate + Hydrogen peroxide | cytoplasm | - | HMPREF1393_RS02540 | -